Isoprenoid Biosynthesis in Yersinia pestis Pestoides F
Subsystem of Yersinia_pestis_Pestoides_F_SEED_model (yw595/SEED), a genome-scale metabolic model of Yersinia pestis Pestoides F. It holds 3 reactions and 2 genes.

reaction | equation | compartment | EC | gene rule | PMID
MECDPDH | NADH + H+ + 2-C-methyl-D-erythritol2-4-cyclodiphosphate => H2O + NAD + 1-Hydroxy-2-methyl-2-butenyl 4-diphosphate | cytosol | - | peg.2244 | -
1-hydroxy-2-methyl-2-(E)-butenyl 4-diphosphate reductase (ipdp) | NADH + H+ + 1-Hydroxy-2-methyl-2-butenyl 4-diphosphate => H2O + NAD + Isopentenyldiphosphate | cytosol | 1.17.1.2 | peg.3106 | -
1-hydroxy-2-methyl-2-(E)-butenyl 4-diphosphate reductase (dmpp) | NADH + H+ + 1-Hydroxy-2-methyl-2-butenyl 4-diphosphate => H2O + NAD + DMAPP | cytosol | 1.17.1.2 | peg.3106 | -

Genes: peg.3106, peg.2244